# Cardiolipin Biosynthesis CL(i-12:0/a-17:0/i-16:0/i-16:0)[rac] (SMP0546784)

Organism: Bos taurus
Category: Metabolite Pathway / Metabolic
Propagated by homology from SMP0367452

## Summary
Cardiolipin (CL) is an important component of the inner mitochondrial membrane where it constitutes about 20% of the total lipid composition. It is essential for the optimal function of numerous enzymes that are involved in mitochondrial energy metabolism (Wikipedia). Cardiolipin biosynthesis occurs mainly in the mitochondria, but there also exists an alternative synthesis route for CDP-diacylglycerol that takes place in the endoplasmic reticulum. This second route may supplement this pathway. All membrane-localized enzymes are coloured dark green in the image. First, dihydroxyacetone phosphate (or glycerone phosphate) from glycolysis is used by the cytosolic enzyme glycerol-3-phosphate dehydrogenase [NAD(+)] to synthesize sn-glycerol 3-phosphate. Second, the mitochondrial outer membrane enzyme glycerol-3-phosphate acyltransferase esterifies an acyl-group to the sn-1 position of sn-glycerol 3-phosphate to form 1-acyl-sn-glycerol 3-phosphate (lysophosphatidic acid or LPA). Third, the enzyme 1-acyl-sn-glycerol-3-phosphate acyltransferase converts LPA into phosphatidic acid (PA or 1,2-diacyl-sn-glycerol 3-phosphate) by esterifying an acyl-group to the sn-2 position of the glycerol backbone. PA is then transferred to the inner mitochondrial membrane to continue cardiolipin synthesis. Fourth, magnesium-dependent phosphatidate cytidylyltransferase catalyzes the conversion of PA into CDP-diacylglycerol. Fifth, CDP-diacylglycerol--glycerol-3-phosphate 3-phosphatidyltransferase synthesizes phosphatidylglycerophosphate (PGP). Sixth, phosphatidylglycerophosphatase and protein-tyrosine phosphatase dephosphorylates PGP to form phosphatidylglycerol (PG). Last, cardiolipin synthase catalyzes the synthesis of cardiolipin by transferring a phosphatidyl group from a second CDP-diacylglycerol to PG. It requires a divalent metal cation cofactor.

## Reactions among these elements
1. Dihydroxyacetone phosphate + NADH => Glycerol 3-phosphate + NAD; catalyst: Glycerol-3-phosphate dehydrogenase [NAD(+)], cytoplasmic (GPD1)
2. Isododecanoyl-CoA + Glycerol 3-phosphate => Coenzyme A + LysoPA(i-12:0/0:0); catalyst: Glycerol-3-phosphate acyltransferase
3. LysoPA(i-12:0/0:0) + Anteisoheptadecanoyl-CoA => PA(i-12:0/a-17:0) + Coenzyme A; catalyst: 1-Acyl-sn-glycerol-3-phosphate acyltransferase epsilon
4. Cytidine triphosphate + PA(i-12:0/a-17:0) => Pyrophosphate + CDP-DG(i-12:0/a-17:0); catalyst: Phosphatidate cytidylyltransferase 2
5. CDP-DG(i-12:0/a-17:0) + Glycerol 3-phosphate => PGP(i-12:0/a-17:0) + Cytidine monophosphate; catalyst: CDP-diacylglycerol--glycerol-3-phosphate 3-phosphatidyltransferase, mitochondrial

## Proteins
Glycerol-3-phosphate dehydrogenase [NAD(+)], cytoplasmic (GPD1, Q5EA88); Glycerol-3-phosphate dehydrogenase [NAD(+)], cytoplasmic (GPD1, Q2HJE6); Phosphatidate cytidylyltransferase 2 (CDS2, A0JNC1); CDP-diacylglycerol--glycerol-3-phosphate 3-phosphatidyltransferase, mitochondrial (PGS1, Q2KJ28); Glycerol-3-phosphate acyltransferase; 1-Acyl-sn-glycerol-3-phosphate acyltransferase epsilon; Phosphatidylglycerophosphatase and protein-tyrosine phosphatase 1; Cardiolipin synthase

## Genes in the diagram
GPAM, AGPAT4, PTPMT1, CRLS1

## Metabolites
Anteisoheptadecanoyl-CoA; CDP-DG(i-12:0/a-17:0); CDP-DG(i-16:0/i-16:0); Coenzyme A; Cytidine monophosphate; Cytidine triphosphate; Dihydroxyacetone phosphate; Glycerol 3-phosphate; Hydrogen Ion; Isododecanoyl-CoA; LysoPA(i-12:0/0:0); NAD; NADH; PA(i-12:0/a-17:0); PG(16:0/16:0); PGP(i-12:0/a-17:0); Phosphate; Pyrophosphate; Water

## References
PMID 16305752, PMID 16276094, PMID 19393038